Purine Nucleotides De Novo Biosynthesis (SMP0440792)

Organism: Escherichia coli O157:H7 str. EC4115
Category: Metabolite Pathway / Metabolic

Description:
The biosynthesis of purine nucleotides is a complex process that begins with a phosphoribosyl pyrophosphate. This compound interacts with water and L-glutamine through a amidophosphoribosyl transferase resulting in a pyrophosphate, L-glutamic acid and a 5-phosphoribosylamine. The latter compound proceeds to interact with a glycine through an ATP driven phosphoribosylamine-glycine ligase resulting in the addition of glycine to the compound. This reaction releases an ADP, a phosphate, a hydrogen ion and a N1-(5-phospho-β-D-ribosyl)glycinamide. The latter compound interacts with formic acid, through an ATP driven phosphoribosylglycinamide formyltransferase 2 resulting in a phosphate, an ADP, a hydrogen ion and a 5-phosphoribosyl-N-formylglycinamide. The latter compound interacts with L-glutamine, and water through an ATP-driven phosphoribosylformylglycinamide synthetase resulting in a release of a phosphate, an ADP, a hydrogen ion, a L-glutamic acid and a 2-(formamido)-N1-(5-phospho-D-ribosyl)acetamidine. The latter compound interacts with an ATP driven phosphoribosylformylglycinamide cyclo-ligase resulting in a release of ADP, a phosphate, a hydrogen ion and a 5-aminoimidazole ribonucleotide. The latter compound interacts with a hydrogen carbonate through an ATP driven N5-carboxyaminoimidazole ribonucleotide synthetase resulting in a release of a phosphate, an ADP, a hydrogen ion and a N5-carboxyaminoimidazole ribonucleotide.The latter compound then interacts with a N5-carboxyaminoimidazole ribonucleotide mutase resulting in a 5-amino-1-(5-phospho-D-ribosyl)imidazole-4-carboxylate. This compound interacts with an L-aspartic acid through an ATP driven phosphoribosylaminoimidazole-succinocarboxamide synthase resulting in a phosphate, an ADP, a hydrogen ion and a SAICAR. SAICAR interacts with an adenylosuccinate lyase resulting in a fumaric acid and an AICAR. AICAR interacts with a formyltetrahydrofolate through a AICAR transformylase / IMP cyclohydrolase resulting in a release of a tetrahydropterol mono-l-glutamate and a FAICAR. The latter compound, FAICAR, interacts in a reversible reaction through a AICAR transformylase / IMP cyclohydrolase resulting in a release of water and Inosinic acid. Inosinic acid can be metabolized to produce dGTP and dATP three different methods each. dGTP: Inosinic acid, water and NAD are processed by IMP dehydrogenase resulting in a release of NADH, a hydrogen ion and Xanthylic acid. Xanthylic acid interacts with L-glutamine, and water through an ATP driven GMP synthetase resulting in pyrophosphate, AMP, L-glutamic acid, a hydrogen ion and Guanosine monophosphate. The latter compound is the phosphorylated by reacting with an ATP driven guanylate kinase resulting in a release of ADP and a Gaunosine diphosphate. Guanosine diphosphate can be metabolized in three different ways: 1.-Guanosine diphosphate is phosphorylated by an ATP-driven nucleoside diphosphate kinase resulting in an ADP and a Guanosine triphosphate. This compound interacts with a reduced flavodoxin protein through a ribonucleoside-triphosphate reductase resulting in a oxidized flavodoxin a water moleculer and a dGTP 2.-Guanosine diphosphate interacts with a reduced NrdH glutaredoxin-like proteins through a ribonucleoside-diphosphate reductase 2 resulting in the release of an oxidized NrdH glutaredoxin-like protein, a water molecule and a dGDP. The dGDP is then phosphorylated by interacting with an ATP-driven nucleoside diphosphate kinase resulting in an ADP and dGTP. 3.-Guanosine diphosphate interacts with a reduced thioredoxin ribonucleoside diphosphate reductase 1 resulting in a release of a water molecule, an oxidized thioredoxin and a dGDP. The dGDP is then phosphorylated by interacting with an ATP-driven nucleoside diphosphate kinase resulting in an ADP and dGTP. dATP: Inosinic acid interacts with L-aspartic acid through an GTP driven adenylosuccinate synthase results in the release of GDP, a hydrogen ion, a phosphate and N(6)-(1,2-dicarboxyethyl)AMP. The latter compound is then cleaved by a adenylosuccinate lyase resulting in a fumaric acid and an Adenosine monophosphate. This compound is then phosphorylated by an adenylate kinase resulting in the release of ATP and an adenosine diphosphate. Adenosine diphosphate can be metabolized in three different ways: 1.-Adenosine diphosphate is involved in a reversible reaction by interacting with a hydrogen ion and a phosphate through a ATP synthase / thiamin triphosphate synthase resulting in a hydrogen ion, a water molecule and an Adenosine triphosphate. The adenosine triphosphate interacts with a reduced flavodoxin through a ribonucleoside-triphosphate reductase resulting in an oxidized flavodoxin, a water molecule and a dATP 2.- Adenosine diphosphate interacts with an reduced thioredoxin through a ribonucleoside diphosphate reductase 1 resulting in a release of a water molecule, a oxidized thioredoxin and a dADP. The dADP is then phosphorylated by a nucleoside diphosphate kinase resulting in the release of ADP and a dATP 3.- Adenosine diphosphate interacts with an reduced NrdH glutaredoxin-like protein through a ribonucleoside diphosphate reductase 2 resulting in a release of a water molecule, a oxidized glutaredoxin-like protein and a dADP. The dADP is then phosphorylated by a nucleoside diphosphate kinase resulting in the release of ADP and a dATP

References:
PMID 6277938, PMID 3040734, PMID 7037784, PMID 2687276, PMID 2182115